De Novo Triacylglycerol Biosynthesis TG(10:0/19:0/i-21:0) (SMP0104994, PW106035)

Organism: Rattus norvegicus
Category: Metabolic

Reactions and transport
1. NADH + Dihydroxyacetone phosphate + Hydrogen Ion => NAD + Glycerol 3-phosphate; enzyme: Glycerol-3-phosphate dehydrogenase [NAD(+)], cytoplasmic (Gpd1l)
2. Decanoyl-CoA + Glycerol 3-phosphate => Coenzyme A + LPA(10:0/0:0); enzyme: Glycerol-3-phosphate acyltransferase 2, mitochondrial (Gpat2)
3. Transport: LPA(10:0/0:0) [Mitochondrial Outer Membrane] => LPA(10:0/0:0) [Endoplasmic Reticulum Membrane]
4. Nonadecanoyl-CoA + LPA(10:0/0:0) => Coenzyme A + PA(10:0/19:0); enzyme: 1-acylglycerol-3-phosphate O-acyltransferase 1
5. Water + PA(10:0/19:0) => Phosphate + DG(10:0/19:0/0:0); enzyme: Lipin 2
6. Isoheneicosanoyl-CoA + DG(10:0/19:0/0:0) => Coenzyme A + TG(10:0/19:0/i-21:0); enzyme: Diacylglycerol O-acyltransferase (Dgat1)

Linked pathways
Glycolysis via Dihydroxyacetone phosphate

Proteins
Glycerol-3-phosphate dehydrogenase [NAD(+)] (Gpd1l, D3ZAP9); Glycerol-3-phosphate acyltransferase 2, mitochondrial (Gpat2, D3ZI76); 1-acylglycerol-3-phosphate O-acyltransferase 1; Lipin 2; Diacylglycerol O-acyltransferase 1 (Dgat1, Q9ERM3)

Metabolites
Coenzyme A; DG(10:0/19:0/0:0); Decanoyl-CoA; Dihydroxyacetone phosphate; Glycerol 3-phosphate; Hydrogen Ion; Isoheneicosanoyl-CoA; LPA(10:0/0:0); NAD; NADH; Nonadecanoyl-CoA; PA(10:0/19:0); Phosphate; TG(10:0/19:0/i-21:0); Water

Description
A triglyceride (TG, triacylglycerol, TAG, or triacylglyceride) is an ester derived from glycerol and three fatty acids. Triglycerides are the main constituents of body fat in humans and other animals, as well as vegetable fat. They are also present in the blood to enable the bidirectional transference of adipose fat and blood glucose from the liver, and are a major component of human skin oils (Wikipedia). De novo biosynthesis of triglycerides is also known as the phosphatidic acid pathway, and it is mainly associated with the liver and adipose tissue. All membrane-localized enzymes are coloured dark green in the image. First, dihydroxyacetone phosphate (or glycerone phosphate) from glycolysis is used by the cytosolic enzyme glycerol-3-phosphate dehydrogenase [NAD(+)] to synthesize sn-glycerol 3-phosphate. Second, the mitochondrial outer membrane enzyme glycerol-3-phosphate acyltransferase esterifies an acyl-group to the sn-1 position of sn-glycerol 3-phosphate to form 1-acyl-sn-glycerol 3-phosphate (lysophosphatidic acid or LPA). The next three steps are localized to the endoplasmic reticulum membrane. The enzyme 1-acyl-sn-glycerol-3-phosphate acyltransferase converts LPA into phosphatidic acid (1,2-diacyl-sn-glycerol 3-phosphate) by esterifying an acyl-group to the sn-2 position of the glycerol backbone. Next, magnesium-dependent phosphatidate phosphatase catalyzes the conversion of phosphatidic acid into diacylglycerol. Last, the enzyme diacylglycerol O-acyltransferase synthesizes triacylglycerol from diacylglycerol and a fatty acyl-CoA.